Pathway: Nitrogen cycle - Salmonella enterica subsp. enterica serovar Dublin
KEGG pathway sed01310
Organism: Salmonella enterica subsp. enterica serovar Dublin (Prokaryotes > Bacteria > Enterobacteria > Salmonella)
Derived from the reference map by orthology, which does not show that the pathway is active here.
Class: Pathway map

Dissimilatory nitrate reduction, nitrate => ammonia (module M00530, complete in this genome)
Step 1: Nitrate => Nitrite. Nitrite + Acceptor + H2O <=> Nitrate + Reduced acceptor (R00798, EC 1.7.99.-). Catalysed by nitrate reductase / nitrite oxidoreductase, alpha subunit: narG (SeD_A1559), SeD_A1765; nitrate reductase / nitrite oxidoreductase, beta subunit: narH (SeD_A1560), narY (SeD_A1764); nitrate reductase gamma subunit: narI (SeD_A1562), narV (SeD_A1762); nitrate reductase (cytochrome): napA (SeD_A2602); nitrate reductase (cytochrome), electron transfer subunit: napB (SeD_A2599). Alternatively: Nitrate + Hydroquinone <=> Nitrite + Quinone + H2O (R09497, EC 1.7.5.1). Catalysed by nitrate reductase / nitrite oxidoreductase, alpha subunit: narG, SeD_A1765; nitrate reductase / nitrite oxidoreductase, beta subunit: narH, narY; nitrate reductase gamma subunit: narI, narV. Alternatively: 2 Ferrocytochrome + Nitrate <=> 2 Ferricytochrome + Nitrite + H2O (R03071, EC 1.9.6.1). Catalysed by nitrate reductase (cytochrome): napA.
Step 2: Nitrite => Ammonia. Ammonia + 3 NAD+ + 2 H2O <=> Nitrite + 3 NADH + 3 H+ (R00787, EC 1.7.1.15). Catalysed by nitrite reductase (NADH) large subunit: nirB (SeD_A3842); nitrite reductase (NADH) small subunit: nirD (SeD_A3844). Alternatively: Ammonia + 2 H2O + 6 Ferricytochrome c <=> Nitrite + 6 Ferrocytochrome c + 6 H+ (R05712, EC 1.7.2.2). Catalysed by nitrite reductase (cytochrome c-552): nrfA (SeD_A4671).

Modules complete in this genome
- Dissimilatory nitrate reduction, nitrate => ammonia (M00530)
